dTDP-4-O-demethyl-beta-L-noviose biosynthesis in Clostridiales bacterium
Subsystem of Generated by homology with MetaCyc database (JunGeng/Microbiota-D3), a genome-scale metabolic model of Clostridiales bacterium. It holds 4 reactions and 6 genes.

1. glucose-1-phosphate thymidylyltransferase;dTDP-glucose pyrophosphorylase, EC 2.7.7.24
   alpha-D-glucopyranose 1-phosphate + H+ + dTTP -> dTDP-alpha-D-glucose + diphosphate  (system)
   Genes: WP_008716159.1 or WP_008720012.1

2. dTDP-glucose 4,6-dehydratase;dTDP-D-glucose 4,6-dehydratase;dTDP-glucose-4,6-dehydratase, EC 4.2.1.46
   dTDP-alpha-D-glucose -> dTDP-4-dehydro-6-deoxy-alpha-D-glucopyranose + H2O  (system)
   Genes: WP_008717162.1 or WP_008720011.1

3. dTDP-4-dehydro-6-deoxy-alpha-D-glucose 3,5-epimerase;dTDP-4-dehydrorhamnose 3,5-epimerase;dTDP-4-keto-6-deoxyglucose 3,5-epimerase;dTDP-4-dehydro-6-deoxy-glucose-3,5-epimerase;dTDP-alpha-L-rhamnose synthase, EC 5.1.3.13
   dTDP-4-dehydro-6-deoxy-alpha-D-glucopyranose -> dTDP-4-dehydro-beta-L-rhamnose  (system)
   Genes: WP_025485467.1

4. dTDP-4-dehydro-5-methyl-L-rhamnose 4-ketoreductase
   dTDP-4-dehydro-5-methyl-beta-L-rhamnose + NADH + H+ -> dTDP-4-O-demethyl-beta-L-noviose + NAD+  (system)
   Genes: WP_008719399.1

Genes: WP_008716159.1, WP_008720012.1, WP_008717162.1, WP_008720011.1, WP_025485467.1, WP_008719399.1